Cardiolipin Biosynthesis CL(i-16:0/17:0/18:0/a-21:0) (SMP0317907, PW323575)

Organism: Mus musculus
Category: Metabolite Pathway / Metabolic
Propagated by homology from PW239576

Description:
Cardiolipin (CL) is an important component of the inner mitochondrial membrane where it constitutes about 20% of the total lipid composition. It is essential for the optimal function of numerous enzymes that are involved in mitochondrial energy metabolism (Wikipedia). Cardiolipin biosynthesis occurs mainly in the mitochondria, but there also exists an alternative synthesis route for CDP-diacylglycerol that takes place in the endoplasmic reticulum. This second route may supplement this pathway. All membrane-localized enzymes are coloured dark green in the image. First, dihydroxyacetone phosphate (or glycerone phosphate) from glycolysis is used by the cytosolic enzyme glycerol-3-phosphate dehydrogenase [NAD(+)] to synthesize sn-glycerol 3-phosphate. Second, the mitochondrial outer membrane enzyme glycerol-3-phosphate acyltransferase esterifies an acyl-group to the sn-1 position of sn-glycerol 3-phosphate to form 1-acyl-sn-glycerol 3-phosphate (lysophosphatidic acid or LPA). Third, the enzyme 1-acyl-sn-glycerol-3-phosphate acyltransferase converts LPA into phosphatidic acid (PA or 1,2-diacyl-sn-glycerol 3-phosphate) by esterifying an acyl-group to the sn-2 position of the glycerol backbone. PA is then transferred to the inner mitochondrial membrane to continue cardiolipin synthesis. Fourth, magnesium-dependent phosphatidate cytidylyltransferase catalyzes the conversion of PA into CDP-diacylglycerol. Fifth, CDP-diacylglycerol--glycerol-3-phosphate 3-phosphatidyltransferase synthesizes phosphatidylglycerophosphate (PGP). Sixth, phosphatidylglycerophosphatase and protein-tyrosine phosphatase dephosphorylates PGP to form phosphatidylglycerol (PG). Last, cardiolipin synthase catalyzes the synthesis of cardiolipin by transferring a phosphatidyl group from a second CDP-diacylglycerol to PG. It requires a divalent metal cation cofactor.

Reactions among these elements:
1. Dihydroxyacetone phosphate + NADH => Glycerol 3-phosphate + NAD; catalysed by Glycerol-3-phosphate dehydrogenase [NAD(+)], cytoplasmic (Gpd1)

Proteins:
Glycerol-3-phosphate dehydrogenase [NAD(+)], cytoplasmic (Gpd1, P13707); Glycerol-3-phosphate dehydrogenase [NAD(+)], cytoplasmic (Gpd1, Q5DTS5); 1-Acyl-sn-glycerol-3-phosphate acyltransferase epsilon (Agpat5, Q9D1E8); 1-acyl-sn-glycerol-3-phosphate acyltransferase epsilon (Agpat5, Q8CGN6); Phosphatidate cytidylyltransferase 2 (Cds2, Q99L43); Phosphatidate cytidylyltransferase 2 (Cds2, Q6NSU1); CDP-diacylglycerol--glycerol-3-phosphate 3-phosphatidyltransferase, mitochondrial (Pgs1, Q8BHF7); CDP-diacylglycerol--glycerol-3-phosphate 3-phosphatidyltransferase, mitochondrial (Pgs1, Q8R4R7); Phosphatidylglycerophosphatase and protein-tyrosine phosphatase 1 (Ptpmt1, Q66GT5); Phosphatidylglycerophosphatase and protein-tyrosine phosphatase 1 (Ptpmt1, Q9D622); Glycerol-3-phosphate acyltransferase; Cardiolipin synthase

Genes in the diagram:
Gpam, Crls1

Metabolites:
Coenzyme A; Cytidine monophosphate; Cytidine triphosphate; Dihydroxyacetone phosphate; Glycerol 3-phosphate; Heptadecanoyl-CoA; Hydrogen Ion; Isohexadecanoyl-CoA; NAD; NADH; PG(16:0/16:0); Phosphate; Pyrophosphate; Water

References:
PMID 3027100, PMID 3755721, PMID 3015943, PMID 1721057, PMID 16682971, PMID 16141072